GCA_000020225.1 (dienerlab/2026_strain_course): siroheme biosynthesis
Organism: an organism or community that the file does not name
3 reactions and 1 gene.

1. S-Adenosyl-L-methionine:uroporphyrin-III C-methyltransferase, EC 2.1.1.107
   2 S-Adenosyl-L-methionine + UroporphyrinogenIII <=> H+ + 2 S-Adenosyl-homocysteine + Precorrin 2  (cytosol)
   Genes: CP001071_1_899

2. S-adenosyl-L-methionine:uroporphyrinogen-III C-methyltransferase, EC 2.1.1.107
   S-Adenosyl-L-methionine + UroporphyrinogenIII <=> H+ + S-Adenosyl-homocysteine + Precorrin 1  (cytosol)
   Genes: CP001071_1_899

3. S-adenosyl-L-methionine:precorrin-1 C-methyltransferase, EC 2.1.1.107
   S-Adenosyl-L-methionine + Precorrin 1 <=> S-Adenosyl-homocysteine + Precorrin 2  (cytosol)
   Genes: CP001071_1_899